AGORA2 Escherichia coli DEC7B: Fatty acid synthesis
Organism: Escherichia coli DEC7B
133 reactions and 14 genes.

- 10-methyl-trans-undec-2-enoyl-ACP + proton + Nicotinamide adenine dinucleotide - reduced => 10-methyl-undecanoyl-ACP + Nicotinamide adenine dinucleotide in the cytosol. 10-methyl-trans-undec-2-enoyl-ACPNAD+ oxidoreductase (A-specific) (EC 1.3.1.9), encoded by ECDEC7B_RS17125.
- 10-methyl-undecanoyl-ACP + proton + Malonyl-[acyl-carrier protein] => 12-methyl-3-oxo-tridecanoyl-ACP + acyl carrier protein + Carbon dioxide in the cytosol. 10-methyl-undecanoyl-ACPmalonyl-[acyl-carrier-protein] C-acyltransferase (decarboxylating) (EC 2.3.1.41), encoded by ECDEC7B_RS17985 and ECDEC7B_RS18005.
- 12-methyl-3-oxo-tridecanoyl-ACP + proton + Nicotinamide adenine dinucleotide phosphate - reduced <=> 12-methyl-3-hydroxy-tridecanoyl-ACP + Nicotinamide adenine dinucleotide phosphate in the cytosol. 12-methyl-3-oxo-tridecanoyl-ACPNADP+ oxidoreductase (EC 1.1.1.100), encoded by ECDEC7B_RS02855 or ECDEC7B_RS17995 or ECDEC7B_RS13730.
- acyl carrier protein + Carbon dioxide + Water + Myristoyl-ACP (n-C14:0ACP) + 2 Nicotinamide adenine dinucleotide phosphate => Dodecanoyl-ACP (n-C12:0ACP) + 3 proton + Malonyl-[acyl-carrier protein] + 2 Nicotinamide adenine dinucleotide phosphate - reduced in the cytosol. Fatty-acyl-ACP synthase (n-C14:0ACP), reversed, no gene assigned.
- Dodecanoyl-ACP (n-C12:0ACP) + proton + Malonyl-[acyl-carrier protein] => 3-Oxotetradecanoyl-[acyl-carrier protein] + acyl carrier protein + Carbon dioxide in the cytosol. 3-oxoacyl-[acyl-carrier-protein] synthase (n-C14:0) (EC 2.3.1.41), encoded by (ECDEC7B_RS18005 and ECDEC7B_RS17985) or ECDEC7B_RS12005.
- 3-Oxotetradecanoyl-[acyl-carrier protein] + proton + Nicotinamide adenine dinucleotide phosphate - reduced <=> (R)-3-Hydroxytetradecanoyl-[acyl-carrier protein] + Nicotinamide adenine dinucleotide phosphate in the cytosol. 3-oxoacyl-[acyl-carrier-protein] reductase (n-C14:0) (EC 1.1.1.100), encoded by ECDEC7B_RS02855 or ECDEC7B_RS13730 or ECDEC7B_RS17995.
- (R)-3-Hydroxytetradecanoyl-[acyl-carrier protein] => Water + trans-Tetradec-2-enoyl-[acyl-carrier protein] in the cytosol. 3-hydroxyacyl-[acyl-carrier-protein] dehydratase (n-C14:0) (EC 4.2.1.59), no gene assigned.
- proton + Nicotinamide adenine dinucleotide - reduced + trans-Tetradec-2-enoyl-[acyl-carrier protein] => Myristoyl-ACP (n-C14:0ACP) + Nicotinamide adenine dinucleotide in the cytosol. enoyl-[acyl-carrier-protein] reductase (NADH) (n-C14:0) (EC 1.3.1.9), encoded by ECDEC7B_RS17125.
- proton + Malonyl-[acyl-carrier protein] + Myristoyl-ACP (n-C14:0ACP) => 3-Oxohexadecanoyl-[acyl-carrier protein] + acyl carrier protein + Carbon dioxide in the cytosol. 3-oxoacyl-[acyl-carrier-protein] synthase (n-C16:0) (EC 2.3.1.41), encoded by (ECDEC7B_RS18005 and ECDEC7B_RS17985) or ECDEC7B_RS12005.
- 3-Oxohexadecanoyl-[acyl-carrier protein] + proton + Nicotinamide adenine dinucleotide phosphate - reduced <=> R-3-hydroxypalmitoyl-[acyl-carrier protein] + Nicotinamide adenine dinucleotide phosphate in the cytosol. 3-oxoacyl-[acyl-carrier-protein] reductase (n-C16:0) (EC 1.1.1.100), encoded by ECDEC7B_RS02855 or ECDEC7B_RS17995 or ECDEC7B_RS13730.
- R-3-hydroxypalmitoyl-[acyl-carrier protein] => Water + trans-Hexadec-2-enoyl-[acyl-carrier protein] in the cytosol. 3-hydroxyacyl-[acyl-carrier-protein] dehydratase (n-C16:0) (EC 4.2.1.59), no gene assigned.
- proton + Nicotinamide adenine dinucleotide - reduced + trans-Hexadec-2-enoyl-[acyl-carrier protein] => Nicotinamide adenine dinucleotide + Palmitoyl-ACP (n-C16:0ACP) in the cytosol. enoyl-[acyl-carrier-protein] reductase (NADH) (n-C16:0) (EC 1.3.1.9), encoded by ECDEC7B_RS17125.
- proton + Malonyl-[acyl-carrier protein] + Palmitoyl-ACP (n-C16:0ACP) => 3-Oxooctadecanoyl-[acyl-carrier protein] + acyl carrier protein + Carbon dioxide in the cytosol. 3-oxoacyl-[acyl-carrier-protein] synthase (n-C18:0) (EC 2.3.1.41), encoded by ECDEC7B_RS18005 and ECDEC7B_RS17985.
- 3-Oxooctadecanoyl-[acyl-carrier protein] + proton + Nicotinamide adenine dinucleotide phosphate - reduced <=> (R)-3-Hydroxyoctadecanoyl-[acyl-carrier protein] + Nicotinamide adenine dinucleotide phosphate in the cytosol. 3-oxoacyl-[acyl-carrier-protein] reductase (n-C18:0) (EC 1.1.1.100), encoded by ECDEC7B_RS02855 or ECDEC7B_RS17995 or ECDEC7B_RS13730.
- (R)-3-Hydroxyoctadecanoyl-[acyl-carrier protein] => Water + trans-octadec-2-enoyl-[acyl-carrier protein] in the cytosol. 3-hydroxyacyl-[acyl-carrier-protein] dehydratase (n-C18:0) (EC 4.2.1.59), no gene assigned.
- proton + Nicotinamide adenine dinucleotide - reduced + trans-octadec-2-enoyl-[acyl-carrier protein] => Nicotinamide adenine dinucleotide + Octadecanoyl-ACP (n-C18:0ACP) in the cytosol. enoyl-[acyl-carrier-protein] reductase (NADH) (n-C18:0) (EC 1.3.1.9), encoded by ECDEC7B_RS17125.
- proton + Malonyl-[acyl-carrier protein] + Octanoyl-ACP (n-C8:0ACP) => 3-Oxodecanoyl-[acyl-carrier protein] + acyl carrier protein + Carbon dioxide in the cytosol. 3-oxoacyl-[acyl-carrier-protein] synthase (n-C10:0) (EC 2.3.1.41), encoded by (ECDEC7B_RS17985 and ECDEC7B_RS18005) or ECDEC7B_RS12005.
- 3-Oxodecanoyl-[acyl-carrier protein] + proton + Nicotinamide adenine dinucleotide phosphate - reduced <=> (R)-3-Hydroxydecanoyl-[acyl-carrier protein] + Nicotinamide adenine dinucleotide phosphate in the cytosol. 3-oxoacyl-[acyl-carrier-protein] reductase (n-C10:0) (EC 1.1.1.100), encoded by ECDEC7B_RS13730 or ECDEC7B_RS17995 or ECDEC7B_RS02855.
- (R)-3-Hydroxydecanoyl-[acyl-carrier protein] => Water + trans-Dec-2-enoyl-[acyl-carrier protein] in the cytosol. 3-hydroxyacyl-[acyl-carrier-protein] dehydratase (n-C10:0) (EC 4.2.1.59), no gene assigned.
- proton + Nicotinamide adenine dinucleotide - reduced + trans-Dec-2-enoyl-[acyl-carrier protein] => Decanoyl-ACP (n-C10:0ACP) + Nicotinamide adenine dinucleotide in the cytosol. enoyl-[acyl-carrier-protein] reductase (NADH) (n-C10:0) (EC 1.3.1.9), encoded by ECDEC7B_RS17125.
- Decanoyl-ACP (n-C10:0ACP) + proton + Malonyl-[acyl-carrier protein] => 3-Oxododecanoyl-[acyl-carrier protein] + acyl carrier protein + Carbon dioxide in the cytosol. 3-oxoacyl-[acyl-carrier-protein] synthase (n-C12:0) (EC 2.3.1.41), encoded by (ECDEC7B_RS18005 and ECDEC7B_RS17985) or ECDEC7B_RS12005.
- 3-Oxododecanoyl-[acyl-carrier protein] + proton + Nicotinamide adenine dinucleotide phosphate - reduced <=> (R)-3-Hydroxydodecanoyl-[acyl-carrier protein] + Nicotinamide adenine dinucleotide phosphate in the cytosol. 3-oxoacyl-[acyl-carrier-protein] reductase (n-C12:0) (EC 1.1.1.100), encoded by ECDEC7B_RS13730 or ECDEC7B_RS17995 or ECDEC7B_RS02855.
- (R)-3-Hydroxydodecanoyl-[acyl-carrier protein] => Water + trans-Dodec-2-enoyl-[acyl-carrier protein] in the cytosol. 3-hydroxyacyl-[acyl-carrier-protein] dehydratase (n-C12:0) (EC 4.2.1.59), no gene assigned.
- proton + Nicotinamide adenine dinucleotide - reduced + trans-Dodec-2-enoyl-[acyl-carrier protein] => Dodecanoyl-ACP (n-C12:0ACP) + Nicotinamide adenine dinucleotide in the cytosol. enoyl-[acyl-carrier-protein] reductase (NADH) (n-C12:0) (EC 1.3.1.9), encoded by ECDEC7B_RS17125.
- 10-methyl-dodecanoyl-ACP + proton + Malonyl-[acyl-carrier protein] => 12-methyl-3-oxo-tetra-decanoyl-ACP + acyl carrier protein + Carbon dioxide in the cytosol. 10-methyl-dodecanoyl-ACPmalonyl-[acyl-carrier-protein] C-acyltransferase (decarboxylating) (EC 2.3.1.41), encoded by ECDEC7B_RS18005 and ECDEC7B_RS17985.
- 12-methyl-3-oxo-tetra-decanoyl-ACP + proton + Nicotinamide adenine dinucleotide phosphate - reduced <=> 12-methyl-3-hydroxy-tetra-decanoyl-ACP + Nicotinamide adenine dinucleotide phosphate in the cytosol. 12-methyl-3-oxo-tetra-decanoyl-ACPNADP+ oxidoreductase (EC 1.1.1.100), encoded by ECDEC7B_RS02855 or ECDEC7B_RS13730 or ECDEC7B_RS17995.
- 12-methyl-3-hydroxy-tetra-decanoyl-ACP => 12-methyl-trans-tetra-dec-2-enoyl-ACP + Water in the cytosol. 12-methyl-3-hydroxy-tetra-decanoyl-ACP hydro-lyase (EC 4.2.1.59), no gene assigned.
- 12-methyl-trans-tetra-dec-2-enoyl-ACP + proton + Nicotinamide adenine dinucleotide - reduced => 12-methyl-tetra-decanoyl-ACP + Nicotinamide adenine dinucleotide in the cytosol. 12-methyl-trans-tetra-dec-2-enoyl-ACPNAD+ oxidoreductase (A-specific) (EC 1.3.1.9), encoded by ECDEC7B_RS17125.
- 12-methyl-tetra-decanoyl-ACP + proton + Malonyl-[acyl-carrier protein] => 14-methyl-3-oxo-hexa-decanoyl-ACP + acyl carrier protein + Carbon dioxide in the cytosol. 12-methyl-tetra-decanoyl-ACPmalonyl-[acyl-carrier-protein] C-acyltransferase (decarboxylating) (EC 2.3.1.41), encoded by ECDEC7B_RS18005 and ECDEC7B_RS17985.
- 14-methyl-3-oxo-hexa-decanoyl-ACP + proton + Nicotinamide adenine dinucleotide phosphate - reduced <=> 14-methyl-3-hydroxy-hexa-decanoyl-ACP + Nicotinamide adenine dinucleotide phosphate in the cytosol. 14-methyl-3-oxo-hexa-decanoyl-ACPNADP+ oxidoreductase (EC 1.1.1.100), encoded by ECDEC7B_RS02855 or ECDEC7B_RS13730 or ECDEC7B_RS17995.
- 14-methyl-3-hydroxy-hexa-decanoyl-ACP => 14-methyl-trans-hexa-dec-2-enoyl-ACP + Water in the cytosol. 14-methyl-3-hydroxy-hexa-decanoyl-ACP hydro-lyase (EC 4.2.1.59), no gene assigned.
- 14-methyl-trans-hexa-dec-2-enoyl-ACP + proton + Nicotinamide adenine dinucleotide - reduced => 14-methyl-hexa-decanoyl-ACP + Nicotinamide adenine dinucleotide in the cytosol. 14-methyl-trans-hexa-dec-2-enoyl-ACPNAD+ oxidoreductase (A-specific) (EC 1.3.1.9), encoded by ECDEC7B_RS17125.
- 11-methyl-dodecanoyl-ACP + proton + Malonyl-[acyl-carrier protein] => 13-methyl-3-oxo-tetra-decanoyl-ACP + acyl carrier protein + Carbon dioxide in the cytosol. 11-methyl-dodecanoyl-ACPmalonyl-[acyl-carrier-protein] C-acyltransferase (decarboxylating) (EC 2.3.1.41), encoded by ECDEC7B_RS18005 and ECDEC7B_RS17985.
- 13-methyl-3-oxo-tetra-decanoyl-ACP + proton + Nicotinamide adenine dinucleotide phosphate - reduced <=> 13-methyl-3-hydroxy-tetra-decanoyl-ACP + Nicotinamide adenine dinucleotide phosphate in the cytosol. 13-methyl-3-oxo-tetra-decanoyl-ACPNADP+ oxidoreductase (EC 1.1.1.100), encoded by ECDEC7B_RS02855 or ECDEC7B_RS13730 or ECDEC7B_RS17995.
- 13-methyl-3-hydroxy-tetra-decanoyl-ACP => 13-methyl-trans-tetra-dec-2-enoyl-ACP + Water in the cytosol. 13-methyl-3-hydroxy-tetra-decanoyl-ACP hydro-lyase (EC 4.2.1.59), no gene assigned.
- 13-methyl-trans-tetra-dec-2-enoyl-ACP + proton + Nicotinamide adenine dinucleotide - reduced => 13-methyl-tetra-decanoyl-ACP + Nicotinamide adenine dinucleotide in the cytosol. 13-methyl-trans-tetra-dec-2-enoyl-ACPNAD+ oxidoreductase (A-specific) (EC 1.3.1.9), encoded by ECDEC7B_RS17125.
- 13-methyl-tetra-decanoyl-ACP + proton + Malonyl-[acyl-carrier protein] => 15-methyl-3-oxo-hexa-decanoyl-ACP + acyl carrier protein + Carbon dioxide in the cytosol. 13-methyl-tetra-decanoyl-ACPmalonyl-[acyl-carrier-protein] C-acyltransferase (decarboxylating) (EC 2.3.1.41), encoded by ECDEC7B_RS17985 and ECDEC7B_RS18005.
- 15-methyl-3-oxo-hexa-decanoyl-ACP + proton + Nicotinamide adenine dinucleotide phosphate - reduced <=> 15-methyl-3-hydroxy-hexa-decanoyl-ACP + Nicotinamide adenine dinucleotide phosphate in the cytosol. 15-methyl-3-oxo-hexa-decanoyl-ACPNADP+ oxidoreductase (EC 1.1.1.100), encoded by ECDEC7B_RS02855 or ECDEC7B_RS17995 or ECDEC7B_RS13730.
- 15-methyl-3-hydroxy-hexa-decanoyl-ACP => 15-methyl-trans-hexa-dec-2-enoyl-ACP + Water in the cytosol. 15-methyl-3-hydroxy-hexa-decanoyl-ACP hydro-lyase (EC 4.2.1.59), no gene assigned.
- 15-methyl-trans-hexa-dec-2-enoyl-ACP + proton + Nicotinamide adenine dinucleotide - reduced => 15-methyl-hexa-decanoyl-ACP + Nicotinamide adenine dinucleotide in the cytosol. 15-methyl-trans-hexa-dec-2-enoyl-ACPNAD+ oxidoreductase (A-specific) (EC 1.3.1.9), encoded by ECDEC7B_RS17125.
- 12-methyl-tridecanoyl-ACP + proton + Malonyl-[acyl-carrier protein] => 14-methyl-3-oxo-pentadecanoyl-ACP + acyl carrier protein + Carbon dioxide in the cytosol. 12-methyl-tridecanoyl-ACPmalonyl-[acyl-carrier-protein] C-acyltransferase (decarboxylating) (EC 2.3.1.41), encoded by ECDEC7B_RS17985 and ECDEC7B_RS18005.
- 14-methyl-3-oxo-pentadecanoyl-ACP + proton + Nicotinamide adenine dinucleotide phosphate - reduced <=> 14-methyl-3-hydroxy-pentadecanoyl-ACP + Nicotinamide adenine dinucleotide phosphate in the cytosol. 14-methyl-3-oxo-pentadecanoyl-ACPNADP+ oxidoreductase (EC 1.1.1.100), encoded by ECDEC7B_RS13730 or ECDEC7B_RS17995 or ECDEC7B_RS02855.
- 2-methylpropionyl-ACP,isobutyryl-ACP + proton + Malonyl-[acyl-carrier protein] => 4-methyl-3-oxo-pentanoyl-ACP + acyl carrier protein + Carbon dioxide in the cytosol. 2-methylpropionyl-ACPmalonyl-[acyl-carrier-protein] C-acyltransferase (decarboxylating) (EC 2.3.1.41), encoded by ECDEC7B_RS17985 and ECDEC7B_RS18005.
- 4-methyl-3-oxo-pentanoyl-ACP + proton + Nicotinamide adenine dinucleotide phosphate - reduced <=> 4-methyl-3-hydroxy-pentanoyl-ACP + Nicotinamide adenine dinucleotide phosphate in the cytosol. 4-methyl-3-oxo-pentanoyl-ACPNADP+ oxidoreductase (EC 1.1.1.100), encoded by ECDEC7B_RS17995 or ECDEC7B_RS13730 or ECDEC7B_RS02855.
- 3-methylbutanoyl-ACP,isovaleryl-ACP + proton + Malonyl-[acyl-carrier protein] => 5-methyl-3-oxo-hexanoyl-ACP + acyl carrier protein + Carbon dioxide in the cytosol. 3-methylbutanoyl-ACPmalonyl-[acyl-carrier-protein] C-acyltransferase (decarboxylating) (EC 2.3.1.41), encoded by ECDEC7B_RS17985 and ECDEC7B_RS18005.
- 5-methyl-3-oxo-hexanoyl-ACP + proton + Nicotinamide adenine dinucleotide phosphate - reduced <=> 5-methyl-3-hydroxy-hexanoyl-ACP + Nicotinamide adenine dinucleotide phosphate in the cytosol. 5-methyl-3-oxo-hexanoyl-ACPNADP+ oxidoreductase (EC 1.1.1.100), encoded by ECDEC7B_RS17995 or ECDEC7B_RS13730 or ECDEC7B_RS02855.
- 5-methyl-3-hydroxy-hexanoyl-ACP => 5-methyl-trans-hex-2-enoyl-ACP + Water in the cytosol. 5-methyl-3-hydroxy-hexanoyl-ACP hydro-lyase (EC 4.2.1.59), no gene assigned.
- 5-methyl-trans-hex-2-enoyl-ACP + proton + Nicotinamide adenine dinucleotide - reduced => 5-methyl-hexanoyl-ACP + Nicotinamide adenine dinucleotide in the cytosol. 5-methyl-trans-hex-2-enoyl-ACPNAD+ oxidoreductase (A-specific) (EC 1.3.1.9), encoded by ECDEC7B_RS17125.
- 5-methyl-hexanoyl-ACP + proton + Malonyl-[acyl-carrier protein] => 7-methyl-3-oxo-octanoyl-ACP + acyl carrier protein + Carbon dioxide in the cytosol. 5-methyl-hexanoyl-ACPmalonyl-[acyl-carrier-protein] C-acyltransferase (decarboxylating) (EC 2.3.1.41), encoded by ECDEC7B_RS17985 and ECDEC7B_RS18005.
- 7-methyl-3-oxo-octanoyl-ACP + proton + Nicotinamide adenine dinucleotide phosphate - reduced <=> 7-methyl-3-hydroxy-octanoyl-ACP + Nicotinamide adenine dinucleotide phosphate in the cytosol. 7-methyl-3-oxo-octanoyl-ACPNADP+ oxidoreductase (EC 1.1.1.100), encoded by ECDEC7B_RS02855 or ECDEC7B_RS17995 or ECDEC7B_RS13730.
- 7-methyl-3-hydroxy-octanoyl-ACP => 7-methyl-trans-oct-2-enoyl-ACP + Water in the cytosol. 7-methyl-3-hydroxy-octanoyl-ACP hydro-lyase (EC 4.2.1.59), no gene assigned.
- 7-methyl-trans-oct-2-enoyl-ACP + proton + Nicotinamide adenine dinucleotide - reduced => 7-methyl-octanoyl-ACP + Nicotinamide adenine dinucleotide in the cytosol. 7-methyl-trans-oct-2-enoyl-ACPNAD+ oxidoreductase (A-specific) (EC 1.3.1.9), encoded by ECDEC7B_RS17125.
- 7-methyl-octanoyl-ACP + proton + Malonyl-[acyl-carrier protein] => 9-methyl-3-oxo-decanoyl-ACP + acyl carrier protein + Carbon dioxide in the cytosol. 7-methyl-octanoyl-ACPmalonyl-[acyl-carrier-protein] C-acyltransferase (decarboxylating) (EC 2.3.1.41), encoded by ECDEC7B_RS17985 and ECDEC7B_RS18005.
- 9-methyl-3-oxo-decanoyl-ACP + proton + Nicotinamide adenine dinucleotide phosphate - reduced <=> 9-methyl-3-hydroxy-decanoyl-ACP + Nicotinamide adenine dinucleotide phosphate in the cytosol. 9-methyl-3-oxo-decanoyl-ACPNADP+ oxidoreductase (EC 1.1.1.100), encoded by ECDEC7B_RS02855 or ECDEC7B_RS17995 or ECDEC7B_RS13730.
- 9-methyl-3-hydroxy-decanoyl-ACP => 9-methyl-trans-dec-2-enoyl-ACP + Water in the cytosol. 9-methyl-3-hydroxy-decanoyl-ACP hydro-lyase (EC 4.2.1.59), no gene assigned.
- 9-methyl-trans-dec-2-enoyl-ACP + proton + Nicotinamide adenine dinucleotide - reduced => 9-methyl-decanoyl-ACP + Nicotinamide adenine dinucleotide in the cytosol. 9-methyl-trans-dec-2-enoyl-ACPNAD+ oxidoreductase (A-specific) (EC 1.3.1.9), encoded by ECDEC7B_RS17125.
- 9-methyl-decanoyl-ACP + proton + Malonyl-[acyl-carrier protein] => 11-methyl-3-oxo-dodecanoyl-ACP + acyl carrier protein + Carbon dioxide in the cytosol. 9-methyl-decanoyl-ACPmalonyl-[acyl-carrier-protein] C-acyltransferase (decarboxylating) (EC 2.3.1.41), encoded by ECDEC7B_RS18005 and ECDEC7B_RS17985.
- 11-methyl-3-oxo-dodecanoyl-ACP + proton + Nicotinamide adenine dinucleotide phosphate - reduced <=> 11-methyl-3-hydroxy-dodecanoyl-ACP + Nicotinamide adenine dinucleotide phosphate in the cytosol. 11-methyl-3-oxo-dodecanoyl-ACPNADP+ oxidoreductase (EC 1.1.1.100), encoded by ECDEC7B_RS13730 or ECDEC7B_RS17995 or ECDEC7B_RS02855.
- 11-methyl-3-hydroxy-dodecanoyl-ACP => 11-methyl-trans-dodec-2-enoyl-ACP + Water in the cytosol. 11-methyl-3-hydroxy-dodecanoyl-ACP hydro-lyase (EC 4.2.1.59), no gene assigned.
- 11-methyl-trans-dodec-2-enoyl-ACP + proton + Nicotinamide adenine dinucleotide - reduced => 11-methyl-dodecanoyl-ACP + Nicotinamide adenine dinucleotide in the cytosol. 11-methyl-trans-dodec-2-enoyl-ACPNAD+ oxidoreductase (A-specific) (EC 1.3.1.9), encoded by ECDEC7B_RS17125.
- 2-methylbutanoyl-ACP,2-methylbutyryl-ACP + proton + Malonyl-[acyl-carrier protein] => 4-methyl-3-oxo-hexanoyl-ACP + acyl carrier protein + Carbon dioxide in the cytosol. 4-methyl-3-oxo-hexanoyl-ACPmalonyl-[acyl-carrier-protein] C-acyltransferase (decarboxylating) (EC 2.3.1.41), encoded by ECDEC7B_RS17985 and ECDEC7B_RS18005.
- 4-methyl-3-oxo-hexanoyl-ACP + proton + Nicotinamide adenine dinucleotide phosphate - reduced <=> 4-methyl-3-hydroxy-hexanoyl-ACP + Nicotinamide adenine dinucleotide phosphate in the cytosol. 4-methyl-3-oxo-hexanoyl-ACPNADP+ oxidoreductase (EC 1.1.1.100), encoded by ECDEC7B_RS13730 or ECDEC7B_RS17995 or ECDEC7B_RS02855.
- 4-methyl-3-hydroxy-hexanoyl-ACP => 4-methyl-trans-hex-2-enoyl-ACP + Water in the cytosol. 4-methyl-3-hydroxy-hexanoyl-ACP hydro-lyase (EC 4.2.1.59), no gene assigned.
- 4-methyl-trans-hex-2-enoyl-ACP + proton + Nicotinamide adenine dinucleotide - reduced => 4-methyl-hexanoyl-ACP + Nicotinamide adenine dinucleotide in the cytosol. 4-methyl-trans-hex-2-enoyl-ACPNAD+ oxidoreductase (A-specific) (EC 1.3.1.9), encoded by ECDEC7B_RS17125.
- 4-methyl-hexanoyl-ACP + proton + Malonyl-[acyl-carrier protein] => 6-methyl-3-oxo-octanoyl-ACP + acyl carrier protein + Carbon dioxide in the cytosol. 4-methyl-hexanoyl-ACPmalonyl-[acyl-carrier-protein] C-acyltransferase (decarboxylating) (EC 2.3.1.41), encoded by ECDEC7B_RS18005 and ECDEC7B_RS17985.
- 6-methyl-3-oxo-octanoyl-ACP + proton + Nicotinamide adenine dinucleotide phosphate - reduced <=> 6-methyl-3-hydroxy-octanoyl-ACP + Nicotinamide adenine dinucleotide phosphate in the cytosol. 6-methyl-3-oxo-octanoyl-ACPNADP+ oxidoreductase (EC 1.1.1.100), encoded by ECDEC7B_RS02855 or ECDEC7B_RS13730 or ECDEC7B_RS17995.
- 6-methyl-3-hydroxy-octanoyl-ACP => 6-methyl-trans-oct-2-enoyl-ACP + Water in the cytosol. 6-methyl-3-hydroxy-octanoyl-ACP hydro-lyase (EC 4.2.1.59), no gene assigned.
- 6-methyl-trans-oct-2-enoyl-ACP + proton + Nicotinamide adenine dinucleotide - reduced => 6-methyl-octanoyl-ACP + Nicotinamide adenine dinucleotide in the cytosol. 6-methyl-trans-oct-2-enoyl-ACPNAD+ oxidoreductase (A-specific) (EC 1.3.1.9), encoded by ECDEC7B_RS17125.
- 6-methyl-octanoyl-ACP + proton + Malonyl-[acyl-carrier protein] => 8-methyl-3-oxo-decanoyl-ACP + acyl carrier protein + Carbon dioxide in the cytosol. 6-methyl-octanoyl-ACPmalonyl-[acyl-carrier-protein] C-acyltransferase (decarboxylating) (EC 2.3.1.41), encoded by ECDEC7B_RS17985 and ECDEC7B_RS18005.
- 8-methyl-3-oxo-decanoyl-ACP + proton + Nicotinamide adenine dinucleotide phosphate - reduced <=> 8-methyl-3-hydroxy-decanoyl-ACP + Nicotinamide adenine dinucleotide phosphate in the cytosol. 8-methyl-3-oxo-decanoyl-ACPNADP+ oxidoreductase (EC 1.1.1.100), encoded by ECDEC7B_RS02855 or ECDEC7B_RS13730 or ECDEC7B_RS17995.
- 8-methyl-3-hydroxy-decanoyl-ACP => 8-methyl-trans-dec-2-enoyl-ACP + Water in the cytosol. 8-methyl-3-hydroxy-decanoyl-ACP hydro-lyase (EC 4.2.1.59), no gene assigned.
- 8-methyl-trans-dec-2-enoyl-ACP + proton + Nicotinamide adenine dinucleotide - reduced => 8-methyl-decanoyl-ACP + Nicotinamide adenine dinucleotide in the cytosol. 8-methyl-trans-dec-2-enoyl-ACPNAD+ oxidoreductase (A-specific) (EC 1.3.1.9), encoded by ECDEC7B_RS17125.
- 8-methyl-decanoyl-ACP + proton + Malonyl-[acyl-carrier protein] => 10-methyl-3-oxo-dodecanoyl-ACP + acyl carrier protein + Carbon dioxide in the cytosol. 8-methyl-decanoyl-ACPmalonyl-[acyl-carrier-protein] C-acyltransferase (decarboxylating) (EC 2.3.1.41), encoded by ECDEC7B_RS18005 and ECDEC7B_RS17985.
- 10-methyl-3-oxo-dodecanoyl-ACP + proton + Nicotinamide adenine dinucleotide phosphate - reduced <=> 10-methyl-3-hydroxy-dodecanoyl-ACP + Nicotinamide adenine dinucleotide phosphate in the cytosol. 10-methyl-3-oxo-dodecanoyl-ACPNADP+ oxidoreductase (EC 1.1.1.100), encoded by ECDEC7B_RS17995 or ECDEC7B_RS13730 or ECDEC7B_RS02855.
- 10-methyl-3-hydroxy-dodecanoyl-ACP => 10-methyl-trans-dodec-2-enoyl-ACP + Water in the cytosol. 10-methyl-3-hydroxy-dodecanoyl-ACP hydro-lyase (EC 4.2.1.59), no gene assigned.
- 10-methyl-trans-dodec-2-enoyl-ACP + proton + Nicotinamide adenine dinucleotide - reduced => 10-methyl-dodecanoyl-ACP + Nicotinamide adenine dinucleotide in the cytosol. 10-methyl-trans-dodec-2-enoyl-ACPNAD+ oxidoreductase (A-specific) (EC 1.3.1.9), encoded by ECDEC7B_RS17125.
- 4-methyl-pentanoyl-ACP + proton + Malonyl-[acyl-carrier protein] => 6-methyl-3-oxo-heptanoyl-ACP + acyl carrier protein + Carbon dioxide in the cytosol. 4-methyl-pentanoyl-ACPmalonyl-[acyl-carrier-protein] C-acyltransferase (decarboxylating) (EC 2.3.1.41), encoded by ECDEC7B_RS17985 and ECDEC7B_RS18005.
- 6-methyl-3-oxo-heptanoyl-ACP + proton + Nicotinamide adenine dinucleotide phosphate - reduced <=> 6-methyl-3-hydroxy-heptanoyl-ACP + Nicotinamide adenine dinucleotide phosphate in the cytosol. 6-methyl-3-oxo-heptanoyl-ACPNADP+ oxidoreductase (EC 1.1.1.100), encoded by ECDEC7B_RS02855 or ECDEC7B_RS13730 or ECDEC7B_RS17995.
- Butyryl-ACP (n-C4:0ACP) + proton + Malonyl-[acyl-carrier protein] => 3-Oxohexanoyl-[acyl-carrier protein] + acyl carrier protein + Carbon dioxide in the cytosol. 3-oxoacyl-[acyl-carrier-protein] synthase (n-C6:0) (EC 2.3.1.41), encoded by (ECDEC7B_RS17985 and ECDEC7B_RS18005) or ECDEC7B_RS12005.
- 3-Oxohexanoyl-[acyl-carrier protein] + proton + Nicotinamide adenine dinucleotide phosphate - reduced <=> (R)-3-Hydroxyhexanoyl-[acyl-carrier protein] + Nicotinamide adenine dinucleotide phosphate in the cytosol. 3-oxoacyl-[acyl-carrier-protein] reductase (n-C6:0) (EC 1.1.1.100), encoded by ECDEC7B_RS13730 or ECDEC7B_RS17995 or ECDEC7B_RS02855.
- (R)-3-Hydroxyhexanoyl-[acyl-carrier protein] => Water + trans-Hex-2-enoyl-[acyl-carrier protein] in the cytosol. 3-hydroxyacyl-[acyl-carrier-protein] dehydratase (n-C6:0) (EC 4.2.1.59), no gene assigned.
- proton + Nicotinamide adenine dinucleotide - reduced + trans-Hex-2-enoyl-[acyl-carrier protein] => Hexanoyl-ACP (n-C6:0ACP) + Nicotinamide adenine dinucleotide in the cytosol. enoyl-[acyl-carrier-protein] reductase (NADH) (n-C6:0) (EC 1.3.1.9), encoded by ECDEC7B_RS17125.
- proton + Hexanoyl-ACP (n-C6:0ACP) + Malonyl-[acyl-carrier protein] => 3-Oxooctanoyl-[acyl-carrier protein] + acyl carrier protein + Carbon dioxide in the cytosol. 3-oxoacyl-[acyl-carrier-protein] synthase (n-C8:0) (EC 2.3.1.41), encoded by (ECDEC7B_RS17985 and ECDEC7B_RS18005) or ECDEC7B_RS12005.
- 3-Oxooctanoyl-[acyl-carrier protein] + proton + Nicotinamide adenine dinucleotide phosphate - reduced <=> (R)-3-Hydroxyoctanoyl-[acyl-carrier protein] + Nicotinamide adenine dinucleotide phosphate in the cytosol. 3-oxoacyl-[acyl-carrier-protein] reductase (n-C8:0) (EC 1.1.1.100), encoded by ECDEC7B_RS17995 or ECDEC7B_RS13730 or ECDEC7B_RS02855.
- (R)-3-Hydroxyoctanoyl-[acyl-carrier protein] => Water + trans-Oct-2-enoyl-[acyl-carrier protein] in the cytosol. 3-hydroxyacyl-[acyl-carrier-protein] dehydratase (n-C8:0) (EC 4.2.1.59), no gene assigned.
- proton + Nicotinamide adenine dinucleotide - reduced + trans-Oct-2-enoyl-[acyl-carrier protein] => Nicotinamide adenine dinucleotide + Octanoyl-ACP (n-C8:0ACP) in the cytosol. enoyl-[acyl-carrier-protein] reductase (NADH) (n-C8:0) (EC 1.3.1.9), encoded by ECDEC7B_RS17125.
- 6-methyl-heptanoyl-ACP + proton + Malonyl-[acyl-carrier protein] => 8-methyl-3-oxo-nonanoyl-ACP + acyl carrier protein + Carbon dioxide in the cytosol. 6-methyl-heptanoyl-ACPmalonyl-[acyl-carrier-protein] C-acyltransferase (decarboxylating) (EC 2.3.1.41), encoded by ECDEC7B_RS18005 and ECDEC7B_RS17985.
- 8-methyl-3-oxo-nonanoyl-ACP + proton + Nicotinamide adenine dinucleotide phosphate - reduced <=> 8-methyl-3-hydroxy-nonanoyl-ACP + Nicotinamide adenine dinucleotide phosphate in the cytosol. 8-methyl-3-oxo-nonanoyl-ACPNADP+ oxidoreductase (EC 1.1.1.100), encoded by ECDEC7B_RS13730 or ECDEC7B_RS17995 or ECDEC7B_RS02855.
- 8-methyl-nonanoyl-ACP + proton + Malonyl-[acyl-carrier protein] => 10-methyl-3-oxo-undecanoyl-ACP + acyl carrier protein + Carbon dioxide in the cytosol. 8-methyl-nonanoyl-ACPmalonyl-[acyl-carrier-protein] C-acyltransferase (decarboxylating) (EC 2.3.1.41), encoded by ECDEC7B_RS17985 and ECDEC7B_RS18005.
- 10-methyl-3-oxo-undecanoyl-ACP + proton + Nicotinamide adenine dinucleotide phosphate - reduced <=> 10-methyl-3-hydroxy-undecanoyl-ACP + Nicotinamide adenine dinucleotide phosphate in the cytosol. 10-methyl-3-oxo-undecanoyl-ACPNADP+ oxidoreductase (EC 1.1.1.100), encoded by ECDEC7B_RS02855 or ECDEC7B_RS17995 or ECDEC7B_RS13730.
- Acetyl-ACP + proton + Malonyl-[acyl-carrier protein] => acyl carrier protein + Acetoacetyl-ACP + Carbon dioxide in the cytosol. beta-ketoacyl-ACP synthase (EC 2.3.1.41), encoded by (ECDEC7B_RS18005 and ECDEC7B_RS17985) or ECDEC7B_RS12005.
- Acetoacetyl-ACP + proton + Nicotinamide adenine dinucleotide phosphate - reduced <=> (3R)-3-Hydroxyacyl-[acyl-carrier protein] + Nicotinamide adenine dinucleotide phosphate in the cytosol. 3-oxoacyl-[acyl-carrier-protein] reductase (n-C4:0) (EC 1.1.1.100), encoded by ECDEC7B_RS17995 or ECDEC7B_RS13730 or ECDEC7B_RS02855.
- (3R)-3-Hydroxyacyl-[acyl-carrier protein] => But-2-enoyl-[acyl-carrier protein] + Water in the cytosol. 3-hydroxyacyl-[acyl-carrier-protein] dehydratase (n-C4:0) (EC 4.2.1.59), no gene assigned.
- But-2-enoyl-[acyl-carrier protein] + proton + Nicotinamide adenine dinucleotide - reduced => Butyryl-ACP (n-C4:0ACP) + Nicotinamide adenine dinucleotide in the cytosol. enoyl-[acyl-carrier-protein] reductase (NADH) (n-C4:0) (EC 1.3.1.9), encoded by ECDEC7B_RS17125.
- 12-methyl-trans-tridec-2-enoyl-ACP + proton + Nicotinamide adenine dinucleotide - reduced => 12-methyl-tridecanoyl-ACP + Nicotinamide adenine dinucleotide in the cytosol. 12-methyl-trans-tridec-2-enoyl-ACPNAD+ oxidoreductase (A-specific) (EC 1.3.1.9), encoded by ECDEC7B_RS17125.
- 14-methyl-trans-pentadec-2-enoyl-ACP + proton + Nicotinamide adenine dinucleotide - reduced => 14-methyl-pentadecanoyl-ACP + Nicotinamide adenine dinucleotide in the cytosol. 14-methyl-trans-pentadec-2-enoyl-ACPNAD+ oxidoreductase (A-specific) (EC 1.3.1.9), encoded by ECDEC7B_RS17125.
- 4-methyl-trans-pent-2-enoyl-ACP + proton + Nicotinamide adenine dinucleotide - reduced => 4-methyl-pentanoyl-ACP + Nicotinamide adenine dinucleotide in the cytosol. 4-methyl-trans-pent-2-enoyl-ACPNAD+ oxidoreductase (A-specific) (EC 1.3.1.9), encoded by ECDEC7B_RS17125.
- 6-methyl-trans-hept-2-enoyl-ACP + proton + Nicotinamide adenine dinucleotide - reduced => 6-methyl-heptanoyl-ACP + Nicotinamide adenine dinucleotide in the cytosol. 6-methyl-trans-hept-2-enoyl-ACPNAD+ oxidoreductase (A-specific) (EC 1.3.1.9), encoded by ECDEC7B_RS17125.
- 8-methyl-trans-non-2-enoyl-ACP + proton + Nicotinamide adenine dinucleotide - reduced => 8-methyl-nonanoyl-ACP + Nicotinamide adenine dinucleotide in the cytosol. 8-methyl-trans-non-2-enoyl-ACPNAD+ oxidoreductase (A-specific) (EC 1.3.1.9), encoded by ECDEC7B_RS17125.
- 2-Methylprop-2-enoyl-CoA + Water => (S)-3-Hydroxyisobutyryl-CoA in the cytosol. 3-hydroxyacyl-CoA dehydratase (3-hydroxyisobutyryl-CoA) (EC 4.2.1.17), encoded by ECDEC7B_RS04755 or ECDEC7B_RS11920.
- (R)-3-hydroxybutanoyl-CoA(4-) <=> crotonoyl-CoA(4-) + Water in the cytosol. 3-hydroxyacyl-CoA ((R)-3-hydroxybutanoyl-CoA) (EC 4.2.1.55), encoded by ECDEC7B_RS02865.
- (S)-3-hydroxybutanoyl-CoA(4-) <=> crotonoyl-CoA(4-) + Water in the cytosol. 3-hydroxyacyl-CoA dehydratase (3-hydroxybutanoyl-CoA) (EC 4.2.1.17), encoded by ECDEC7B_RS11920 or ECDEC7B_RS04755.
- 2-methylcrotonoyl-CoA(4-) + Water <=> (2S,3S)-3-hydroxy-2-methylbutanoyl-CoA(4-) in the cytosol. 2-Methylprop-2-enoyl-CoA (2-Methylbut-2-enoyl-CoA) (EC 4.2.1.17), encoded by ECDEC7B_RS04755 or ECDEC7B_RS11920.
- (2S,3S)-3-hydroxy-2-methylbutanoyl-CoA(4-) + Nicotinamide adenine dinucleotide <=> 2-methylacetoacetyl-CoA(4-) + proton + Nicotinamide adenine dinucleotide - reduced in the cytosol. 3-hydroxyacyl-CoA dehydrogenase (2-Methylacetoacetyl-CoA) (EC 1.1.1.35), encoded by ((ECDEC7B_RS11920 or ECDEC7B_RS04755) and unknown gene) or (ECDEC7B_RS11920 or ECDEC7B_RS04755).
- ATP + Coenzyme A + tetradecanoate (n-C14:0) => AMP + Diphosphate + Tetradecanoyl-CoA (n-C14:0CoA) in the cytosol. Fatty-Acid- Coenzyme A Ligase (Tetradecanoate) (EC 6.2.1.3), encoded by ECDEC7B_RS14705 or WP_001295492.1.
- ATP + Coenzyme A + Hexadecanoate (n-C16:0) => AMP + Palmitoyl-CoA (n-C16:0CoA) + Diphosphate in the cytosol. C160 Fatty Acid Activation (EC 6.2.1.3), encoded by ECDEC7B_RS14705 or WP_001295492.1.
- ATP + Coenzyme A + Hexadecenoate (n-C16:1) <=> AMP + Hexadecenoyl-CoA (n-C16:1CoA) + Diphosphate in the cytosol. Fatty-Acid- Coenzyme A Ligase (Hexadecenoate), encoded by WP_001295492.1 or ECDEC7B_RS14705.
- ATP + Coenzyme A + octadecanoate (n-C18:0) => AMP + Diphosphate + Stearoyl-CoA (n-C18:0CoA) in the cytosol. C180 Fatty Acid Activation (EC 6.2.1.3), encoded by ECDEC7B_RS14705 or WP_001295492.1.
- ATP + Coenzyme A + octadecenoate (n-C18:1) => AMP + Octadecenoyl-CoA (n-C18:1CoA) + Diphosphate in the cytosol. C181 Fatty Acid Activation (EC 6.2.1.3), encoded by WP_001295492.1 or ECDEC7B_RS14705.
- ATP + Coenzyme A + Fatty acid (Anteiso-C15:0) <=> fa4coa,Anteiso-C15:0 CoA Anteisopentadecanoyl-CoA + AMP + Diphosphate in the cytosol. fatty-acid--CoA ligase (ANTEISO15) (EC 6.2.1.3), encoded by WP_001295492.1 or ECDEC7B_RS14705.
- ATP + Coenzyme A + Fatty acid (Anteiso-C17:0) <=> fa12coa,Anteiso-C17:0 CoA Anteisoheptadecanoyl-CoA + AMP + Diphosphate in the cytosol. fatty-acid--CoA ligase (ANTEISO17) (EC 6.2.1.3), encoded by ECDEC7B_RS14705 or WP_001295492.1.
- ATP + Coenzyme A + Fatty acid (Iso-C14:0) <=> AMP + fa1coa,Iso-C14:0 CoA Isotetradecanoyl-CoA + Diphosphate in the cytosol. fatty-acid--CoA ligase (ISO14) (EC 6.2.1.3), encoded by ECDEC7B_RS14705 or WP_001295492.1.
- ATP + Coenzyme A + Fatty acid (Iso-C15:0) <=> AMP + fa3coa,Iso-C15:0 CoA Isopentadecanoyl-CoA + Diphosphate in the cytosol. fatty-acid--CoA ligase (ISO15) (EC 6.2.1.3), encoded by ECDEC7B_RS14705 or WP_001295492.1.
- ATP + Coenzyme A + Fatty acid (iso-C16:0) <=> AMP + fa6coa,Iso-C16:0 CoA Isohexadecanoyl-CoA + Diphosphate in the cytosol. fatty-acid--CoA ligase (ISO16) (EC 6.2.1.3), encoded by WP_001295492.1 or ECDEC7B_RS14705.
- ATP + Coenzyme A + Fatty acid (Iso-C17:0) <=> AMP + fa11coa, Iso-C17:0 CoA Isoheptadecanoyl-CoA + Diphosphate in the cytosol. fatty-acid--CoA ligase (ISO17) (EC 6.2.1.3), encoded by ECDEC7B_RS14705 or WP_001295492.1.
- Acetoacetyl-CoA + proton + Nicotinamide adenine dinucleotide - reduced <=> (S)-3-hydroxybutanoyl-CoA(4-) + Nicotinamide adenine dinucleotide in the cytosol. 3-hydroxyacyl-CoA dehydrogenase (acetoacetyl-CoA) (EC 1.1.1.35), encoded by (unknown gene and (ECDEC7B_RS11920 or ECDEC7B_RS04755)) or (ECDEC7B_RS04755 or ECDEC7B_RS11920).
- 3-Oxohexanoyl-CoA + proton + Nicotinamide adenine dinucleotide - reduced <=> (S)-3-Hydroxyhexanoyl-CoA + Nicotinamide adenine dinucleotide in the cytosol. 3-hydroxyacyl-CoA dehydrogenase (3-oxohexanoyl-CoA) (EC 1.1.1.35), encoded by (unknown gene and (ECDEC7B_RS04755 or ECDEC7B_RS11920)) or (ECDEC7B_RS11920 or ECDEC7B_RS04755).
- 3-Oxooctanoyl-CoA + proton + Nicotinamide adenine dinucleotide - reduced <=> (S)-3-Hydroxyoctanoyl-CoA + Nicotinamide adenine dinucleotide in the cytosol. 3-hydroxyacyl-CoA dehydrogenase (3-oxooctanoyl-CoA) (EC 1.1.1.35), encoded by ((ECDEC7B_RS04755 or ECDEC7B_RS11920) and unknown gene) or (ECDEC7B_RS04755 or ECDEC7B_RS11920).
- (S)-3-Hydroxyoctanoyl-CoA <=> Water + trans-Oct-2-enoyl-CoA in the cytosol. 3-hydroxyacyl-CoA dehydratase (3-hydroxyoctanoyl-CoA) (EC 4.2.1.17), encoded by ECDEC7B_RS11920 or ECDEC7B_RS04755.
- 3-Oxodecanoyl-CoA + proton + Nicotinamide adenine dinucleotide - reduced <=> (S)-3-Hydroxydecanoyl-CoA + Nicotinamide adenine dinucleotide in the cytosol. 3-hydroxyacyl-CoA dehydrogenase (3-oxodecanoyl-CoA) (EC 1.1.1.35), encoded by (unknown gene and (ECDEC7B_RS04755 or ECDEC7B_RS11920)) or (ECDEC7B_RS04755 or ECDEC7B_RS11920).
- (S)-3-Hydroxydecanoyl-CoA <=> trans-Dec-2-enoyl-CoA + Water in the cytosol. 3-hydroxyacyl-CoA dehydratase (3-hydroxydecanoyl-CoA) (EC 4.2.1.17), encoded by ECDEC7B_RS04755 or ECDEC7B_RS11920.
- 3-Oxododecanoyl-CoA + proton + Nicotinamide adenine dinucleotide - reduced <=> (S)-3-Hydroxydodecanoyl-CoA + Nicotinamide adenine dinucleotide in the cytosol. 3-hydroxyacyl-CoA dehydrogenase (3-oxododecanoyl-CoA) (EC 1.1.1.35), encoded by ((ECDEC7B_RS04755 or ECDEC7B_RS11920) and unknown gene) or (ECDEC7B_RS11920 or ECDEC7B_RS04755).
- (S)-3-Hydroxydodecanoyl-CoA <=> trans-Dodec-2-enoyl-CoA + Water in the cytosol. 3-hydroxyacyl-CoA dehydratase (3-hydroxydodecanoyl-CoA) (EC 4.2.1.17), encoded by ECDEC7B_RS11920 or ECDEC7B_RS04755.
- 3-Oxotetradecanoyl-CoA + proton + Nicotinamide adenine dinucleotide - reduced <=> (S)-3-Hydroxytetradecanoyl-CoA + Nicotinamide adenine dinucleotide in the cytosol. 3-hydroxyacyl-CoA dehydrogenase (3-oxotetradecanoyl-CoA) (EC 1.1.1.35), encoded by (unknown gene and (ECDEC7B_RS04755 or ECDEC7B_RS11920)) or (ECDEC7B_RS04755 or ECDEC7B_RS11920).
- (S)-3-Hydroxytetradecanoyl-CoA <=> Water + trans-Tetradec-2-enoyl-CoA in the cytosol. 3-hydroxyacyl-CoA dehydratase (3-hydroxytetradecanoyl-CoA) (EC 4.2.1.17), encoded by ECDEC7B_RS11920 or ECDEC7B_RS04755.
- 3-oxopalmitoyl-CoA(4-) + proton + Nicotinamide adenine dinucleotide - reduced <=> (S)-3-Hydroxyhexadecanoyl-CoA + Nicotinamide adenine dinucleotide in the cytosol. 3-hydroxyacyl-CoA dehydrogenase (3-oxohexadecanoyl-CoA) (EC 1.1.1.35), encoded by ((ECDEC7B_RS11920 or ECDEC7B_RS04755) and unknown gene) or (ECDEC7B_RS04755 or ECDEC7B_RS11920).
- (S)-3-Hydroxyhexadecanoyl-CoA <=> Water + trans-Hexadec-2-enoyl-CoA in the cytosol. 3-hydroxyacyl-CoA dehydratase (3-hydroxyhexadecanoyl-CoA) (EC 4.2.1.17), encoded by ECDEC7B_RS11920 or ECDEC7B_RS04755.
- (3S)-3-Hydroxyadipyl-CoA + Nicotinamide adenine dinucleotide => proton + Nicotinamide adenine dinucleotide - reduced + 3-Oxoadipyl-CoA in the cytosol. 3-hydroxyadipyl-CoA dehydrogenase (NADH) (EC 1.1.1.35), encoded by ((ECDEC7B_RS11920 or ECDEC7B_RS04755) and unknown gene) or (ECDEC7B_RS04755 or ECDEC7B_RS11920).
- docosanoylcoa + Water <=> Coenzyme A + Behenic acid + proton in the cytosol. Palmitoyl Coenzyme A Hydrolase, encoded by ECDEC7B_RS12825 or ECDEC7B_RS21660.
- Water + tetracosanoyl-CoA (n-C24:0CoA) <=> Coenzyme A + proton + lignocerate in the cytosol. Palmitoyl Coenzyme A Hydrolase (EC 3.1.2.2), encoded by ECDEC7B_RS12825 or ECDEC7B_RS21660.
- Water + nervonyl coenzyme A <=> Coenzyme A + proton + nervonate in the cytosol. RE3237, encoded by ECDEC7B_RS21660 or ECDEC7B_RS12825.
- 11-cis-eicosenoyl-CoA + Water <=> Eicosenoic acid + Coenzyme A + proton in the cytosol. RE3238, encoded by ECDEC7B_RS12825 or ECDEC7B_RS21660.
- cis-13-docosenoyl-CoA + Water <=> Coenzyme A + docosenoic acid (C22:1) + proton in the cytosol. RE3239, encoded by ECDEC7B_RS21660 or ECDEC7B_RS12825.

Genes: ECDEC7B_RS13730, ECDEC7B_RS17995, ECDEC7B_RS02855, ECDEC7B_RS17985, ECDEC7B_RS18005, ECDEC7B_RS12005, ECDEC7B_RS17125, ECDEC7B_RS11920, ECDEC7B_RS04755, ECDEC7B_RS02865, ECDEC7B_RS14705, WP_001295492.1, ECDEC7B_RS12825, ECDEC7B_RS21660